Arginine and proline metabolism in an organism or community that the file does not name
Subsystem of iCBI665_updated (TrinhLab/ctherm-gem), a genome-scale metabolic model of an organism or community that the file does not name. It holds 22 reactions and 24 genes.
The model file names no subsystems; reactions are grouped by the subsystem or pathway that their identifiers have in BiGG, VMH, KEGG or MetaCyc, so a group may be only a fragment of its pathway.

1. Carbamoyl phosphate synthase arginine specific large chain, EC 6.3.5.5
   2 H2O + CO2 + 2 ATP + L-Glutamine -> Phosphate + 3 H+ + 2 ADP + L-Glutamate + Carbamoylphosphate  (unknownCompartment1)
   Genes: CLO1313_RS13000_CDS_1 or CLO1313_RS12995_CDS_1 or CLO1313_RS06440_CDS_1 or CLO1313_RS06435_CDS_1

2. ATP L glutamate 5 phosphotransferase, EC 2.7.2.11
   ATP + L-Glutamate -> ADP + L-Glutamyl 5-phosphate  (unknownCompartment1)
   Genes: CLO1313_RS12350_CDS_1

3. L glutamate 5 semialdehyde NADP plus 5 oxidoreductase phosphorylating, EC 1.2.1.41
   H+ + NADPH + L-Glutamyl 5-phosphate <-> Phosphate + NADP + L-Glutamate5-semialdehyde  (unknownCompartment1)
   Genes: CLO1313_RS09950_CDS_1

4. R03314
   L-Glutamate5-semialdehyde <-> H2O + H+ + 1-Pyrroline-5-carboxylate  (unknownCompartment1)
   Genes: unknown gene

5. L Proline NAD plus 5 oxidoreductase, EC 1.5.1.2, 1.5.99.8
   2 H+ + NADH + 1-Pyrroline-5-carboxylate <-> NAD + L-Proline  (unknownCompartment1)
   Genes: CLO1313_RS07825_CDS_1

6. L Proline NADP plus 5 oxidoreductase, EC 1.5.1.2
   2 H+ + NADPH + 1-Pyrroline-5-carboxylate <-> NADP + L-Proline  (unknownCompartment1)
   Genes: CLO1313_RS07825_CDS_1

7. acetyl CoA L glutamate N acetyltransferase, EC 2.3.1.1
   L-Glutamate + Acetyl-CoA -> H+ + CoA + N-Acetyl-L-glutamate  (unknownCompartment1)
   Genes: CLO1313_RS10900_CDS_1

8. ATP N acetyl L glutamate 5 phosphotransferase, EC 2.7.2.8
   ATP + N-Acetyl-L-glutamate -> ADP + n-acetylglutamyl-phosphate  (unknownCompartment1)
   Genes: CLO1313_RS12980_CDS_1

9. N acetyl L glutamate 5 semialdehyde NADP plus 5 oxidoreductase phosphrylating, EC 1.2.1.38
   Phosphate + NADP + 2-Acetamido-5-oxopentanoate <-> H+ + NADPH + n-acetylglutamyl-phosphate  (unknownCompartment1)
   Genes: CLO1313_RS12975_CDS_1

10. N2 Acetyl L ornithine 2 oxoglutarate aminotransferase, EC 2.6.1.11
   2-Oxoglutarate + N-Acetylornithine <-> L-Glutamate + 2-Acetamido-5-oxopentanoate  (unknownCompartment1)
   Genes: CLO1313_RS12990_CDS_1

11. 4 Hydroxy L glutamate 2 oxoglutarate aminotransferase, EC 2.6.1.23
   2-Oxoglutarate + 4-Hydroxy-L-glutamate <-> L-Glutamate + 4-Hydroxy-2-oxoglutarate  (unknownCompartment1)
   Genes: CLO1313_RS07420_CDS_1 or CLO1313_RS09395_CDS_1 or CLO1313_RS01930_CDS_1 or CLO1313_RS08370_CDS_1

12. Carbamoyl phosphate L ornithine carbamoyltransferase, EC 2.1.3.3
   Carbamoylphosphate + Ornithine <-> Phosphate + H+ + Citrulline  (unknownCompartment1)
   Genes: CLO1313_RS13005_CDS_1

13. L Citrulline L aspartate ligase AMP forming, EC 6.3.4.5
   ATP + L-Aspartate + Citrulline <-> PPi + 2 H+ + AMP + L-Argininosuccinate  (unknownCompartment1)
   Genes: CLO1313_RS10405_CDS_1

14. 2 Nomega L argininosuccinate arginine lyase fumarate forming, EC 4.3.2.1
   L-Argininosuccinate <-> Fumarate + L-Arginine  (unknownCompartment1)
   Genes: CLO1313_RS10410_CDS_1

15. Agmatine amidinohydrolase, EC 3.5.3.11
   H2O + Agmatine -> Urea + Putrescine  (unknownCompartment1)
   Genes: CLO1313_RS07715_CDS_1

16. S adenosylmethioninamine putrescine 3 aminopropyltransferase, EC 2.5.1.16
   Putrescine + S-Adenosylmethioninamine -> H+ + 5-Methylthioadenosine + Spermidine  (unknownCompartment1)
   Genes: CLO1313_RS07720_CDS_1

17. S methyl 5 thioadenosine phosphate S methyl 5 thio alpha D ribosyl transferase, EC 2.4.2.28
   Phosphate + 5-Methylthioadenosine <-> Adenine + methylthioribose-1-phosphate  (unknownCompartment1)
   Genes: CLO1313_RS08105_CDS_1

18. 5 Methylthio 5 deoxy D ribose 1 phosphate ketol isomerase, EC 5.3.1.23
   methylthioribose-1-phosphate <-> methylthioribulose-1-phosphate  (unknownCompartment1)
   Genes: CLO1313_RS08110_CDS_1

19. N4 Acetylaminobutanal NAD plus oxidoreductase, EC 1.2.1.3
   H2O + NAD + N4-Acetylaminobutanal <-> 2 H+ + NADH + 4-Acetamidobutanoate  (unknownCompartment1)
   Genes: CLO1313_RS14795_CDS_1

20. S adenosyl L methionine carboxy lyase 5 deoxy 5 adenosyl3 aminopropylmethylsulfonium forming, EC 4.1.1.50
   H+ + S-Adenosyl-L-methionine -> CO2 + S-Adenosylmethioninamine  (unknownCompartment1)
   Genes: CLO1313_RS07620_CDS_1

21. CustomReaction, EC 2.5.1, 2.5.1.16
   Cadaverine + S-Adenosylmethioninamine -> H+ + 5-Methylthioadenosine + N-3-aminopropyl-1,5-diaminopentane  (unknownCompartment1)
   Genes: CLO1313_RS07720_CDS_1

22. L ornithine carboxy lyase putrescine forming, EC 4.1.1.17
   H+ + Ornithine -> CO2 + Putrescine  (unknownCompartment1)
   Genes: unknown gene